Vitamin A metabolism in Escherichia coli KTE201
Subsystem of AGORA2 Escherichia coli KTE201, a genome-scale metabolic model of Escherichia coli KTE201, version 2.01. It holds 4 reactions and 15 genes.

1. Retinol Dehydrogenase (All-Trans) (RDH1), EC 1.1.1.1, 1.1.1.105
   Nicotinamide adenine dinucleotide + All-trans-Retinol <-> proton + Nicotinamide adenine dinucleotide - reduced + All-trans-Retinal  (cytosol)
   Genes: A15C_RS14760 or WP_000737369.1 or A15C_RS13155 or WP_001288714.1 or A15C_RS11575 or WP_000234746.1 or A15C_RS05865 or WP_001528388.1 or A15C_RS22240 or A15C_RS06755 or A15C_RS10180
   Rhea 21287; KEGG R02124; MetaNetX MNXR103439

2. Retinol Isomerase (11-Cis) (RETI1), EC 5.2.1.7
   All-trans-Retinol <-> 11-cis-retinol  (cytosol)
   Genes: WP_001216325.1
   MetaNetX MNXR104002

3. Long-Chain-Alcohol O-Fatty-Acyltransferase (HMR_6671), EC 2.3.1.75, 2.3.1.76, 2.3.1.135
   Palmitoyl-CoA (n-C16:0CoA) + 11-cis-retinol <-> 11-Cis-Retinyl-Palmitate + Coenzyme A  (cytosol)
   Genes: WP_000584522.1 or A15C_RS01280 or WP_000086709.1
   KEGG R08381

4. Acyl-CoA:retinol O-acyltransferase (RTNLAT)
   Acyl coenzyme A + All-trans-Retinol <-> Retinyl Ester + Coenzyme A + proton  (cytosol)
   Genes: A15C_RS01280 or WP_000584522.1 or WP_000086709.1

Genes: WP_000584522.1, A15C_RS01280, WP_000086709.1, A15C_RS14760, WP_000737369.1, A15C_RS13155, WP_001288714.1, A15C_RS11575, WP_000234746.1, A15C_RS05865, WP_001528388.1, A15C_RS22240, A15C_RS06755, A15C_RS10180, WP_001216325.1